One subsystem of AGORA2 Staphylococcus aureus M1450, a genome-scale metabolic model of Staphylococcus aureus M1450, version 2.01: 9 reactions and 8 genes.

- Acetyl-CoA + Butanoyl-CoA <-> 3-Oxohexanoyl-CoA + CoA in the cytosol. acetyl-CoA C-acyltransferase (butanoyl-CoA) (r) (EC 2.3.1.16), encoded by (U95_RS16230 or U95_RS16830 or U95_RS04500) or (U95_RS04500 or U95_RS16830).
- Acetyl-CoA + Hexanoyl-CoA (n-C6:0CoA) <-> 3-Oxooctanoyl-CoA + CoA in the cytosol. acetyl-CoA C-acyltransferase (hexanoyl-CoA) (r) (EC 2.3.1.16), encoded by U95_RS16230 or U95_RS16830 or U95_RS04500.
- Acetyl-CoA + Octanoyl-CoA (n-C8:0CoA) <-> 3-Oxodecanoyl-CoA + CoA in the cytosol. acetyl-CoA C-acyltransferase (octanoyl-CoA) (r) (EC 2.3.1.16), encoded by U95_RS04500 or U95_RS16830 or U95_RS16230.
- Acetyl-CoA + Decanoyl-CoA (n-C10:0CoA) <-> 3-Oxododecanoyl-CoA + CoA in the cytosol. acetyl-CoA C-acyltransferase (decanoyl-CoA) (r) (EC 2.3.1.16), encoded by U95_RS16230 or U95_RS04500 or U95_RS16830.
- Acetyl-CoA + Dodecanoyl-CoA (n-C12:0CoA) <-> 3-Oxotetradecanoyl-CoA + CoA in the cytosol. acetyl-CoA C-acyltransferase (dodecanoyl-CoA) (r) (EC 2.3.1.16), encoded by U95_RS16230 or U95_RS16830 or U95_RS04500.
- Acetyl-CoA + Tetradecanoyl-CoA (n-C14:0CoA) <-> 3-oxopalmitoyl-CoA(4-) + CoA in the cytosol. acetyl-CoA C-acyltransferase (tetradecanoyl-CoA) (r) (EC 2.3.1.16), encoded by U95_RS16230 or U95_RS16830 or U95_RS04500.
- Acetyl-CoA + ATP + Bicarbonate -> ADP + H+ + Malonyl-CoA + phosphate in the cytosol. Acetyl Coenzyme A Carboxylase (EC 6.4.1.2), encoded by U95_RS09360 or U95_RS09365.
- acyl carrier protein + Malonyl-CoA <-> CoA + Malonyl-[acyl-carrier protein] in the cytosol. Malonyl Coenzyme A-Acp Transacylase (EC 2.3.1.85), encoded by U95_RS07510.
- acyl carrier protein + Acetyl-CoA <-> Acetyl-ACP + CoA in the cytosol. Acetyl Coenzyme A Acp Transacylase (EC 2.3.1.38), encoded by U95_RS06295 and U95_RS06290.

Subsystem: Fatty acid oxidation